iJL208 with inactive CHTNDAe (jclachance/iJL208): genome-scale metabolic model of an organism or community that the file does not name
File iJL209_2019_08_22_14:21:43.json in the GitHub repository jclachance/iJL208.

The model has 369 reactions, 350 metabolites and 204 genes. Metabolites by compartment: cytosol 265, extracellular space 85.

Subsystems (reactions, genes):
- Extracellular exchange: 82, 0
- Transport: 64, 43
- Nucleotide Salvage Pathway: 62, 31
- tRNA Charging: 22, 26
- Membrane Lipid Metabolism: 17, 13
- Amino acid salvage: 17, 7
- Cofactor and Prosthetic Group Biosynthesis: 16, 14
- Inorganic Ion Transport and Metabolism: 14, 11
- Reactions with no subsystem: 13, 2
- Glycolysis/Gluconeogenesis: 12, 15
- Alternate Carbon Metabolism: 11, 13
- Cell Enveloppe Biosynthesis: 10, 6
- Glycerophospholipid Metabolism: 5, 4
- Folate Metabolism: 5, 3
- Pentose Phosphate Pathway: 5, 5
- Pyruvate Metabolism: 3, 3
- Intracellular demand: 3, 0
- Oxydoreduction balance: 3, 2
- Exchange and demand reactions: 2, 0
- Biomass and maintenance functions: 1, 0
- Energy Metabolism: 1, 8
- Sulfur Metabolism: 1, 1

Biomass reaction Biomass objective function: 0.501149 L-Alanyl-tRNA(Ala) + 0.10969 L-Arginyl-tRNA(Arg) + 0.237151 L-Asparaginyl-tRNA(Asn) + 0.215942 L-Aspartyl-tRNA(Asp) + 0.264309 ATP + 0.100758 CTP + 0.0225456 L-Cysteinyl-tRNA(Cys) + 0.0181164 dATP + 0.00726675 dCTP + 0.00638056 dGTP + 0.018655 dTTP + 0.286069 L-Glutamyl-tRNA(Glu) + 0.524201 Glycyl-tRNA(Gly) + 0.116568 GTP + 0.0462917 L-Histidyl-tRNA(His) + 0.349182 L-Isoleucyl-tRNA(Ile) + 0.33252 L-Leucyl-tRNA(Leu) + 0.373455 L-Lysine-tRNA (Lys) + 0.0884883 L-Methionyl-tRNA (Met) + 0.11983 L-Phenylalanyl-tRNA(Phe) + 0.137718 L-Prolyl-tRNA(Pro) + 0.303266 L-Seryl-tRNA(Ser) + 0.266496 L-Threonyl-tRNA(Thr) + 0.0167442 L-Tryptophanyl-tRNA(Trp) + 0.0821225 L-Tyrosyl-tRNA(Tyr) + 0.211314 UTP + 0.331687 L-Valyl-tRNA(Val) => 0.692949 Diphosphate + 0.501149 tRNA(Ala) + 0.10969 tRNA(Arg) + 0.237151 tRNA(Asn) + 0.215942 tRNA(Asp) + 0.0225456 tRNA(Cys) + 0.286069 tRNA (Glu) + 0.524201 tRNA(Gly) + 0.0462917 tRNA(His) + 0.349182 tRNA(Ile) + 0.33252 tRNA(Leu) + 0.373455 tRNA(Lys) + 0.0884883 tRNA(Met) + 0.11983 tRNA(Phe) + 0.137718 tRNA(Pro) + 0.303266 tRNA(Ser) + 0.266496 tRNA(Thr) + 0.0167442 tRNA(Trp) + 0.0821225 tRNA(Tyr) + 0.331687 tRNA(Val)

Biomass reaction Biomass objective function: 0.501149 L-Alanyl-tRNA(Ala) + 0.10969 L-Arginyl-tRNA(Arg) + 0.237151 L-Asparaginyl-tRNA(Asn) + 0.215942 L-Aspartyl-tRNA(Asp) + 5.26431 ATP + 0.022683 Calcium + 0.0256421 Chloride + 0.0154258 Co2+ + 0.100758 CTP + 0.0225456 L-Cysteinyl-tRNA(Cys) + 0.0181164 dATP + 0.00726675 dCTP + 0.00638056 dGTP + 0.018655 dTTP + 0.286069 L-Glutamyl-tRNA(Glu) + 0.524201 Glycyl-tRNA(Gly) + 0.116568 GTP + 5 H2O + 0.0462917 L-Histidyl-tRNA(His) + 0.349182 L-Isoleucyl-tRNA(Ile) + 0.0232514 potassium + 0.33252 L-Leucyl-tRNA(Leu) + 0.373455 L-Lysine-tRNA (Lys) + 0.0884883 L-Methionyl-tRNA (Met) + 0.0374035 magnesium + 0.0165476 Mn2+ + 0.00568403 Molybdate + 0.0395433 Sodium + 0.01 Nicotinamide adenine dinucleotide + 0.01 Nicotinamide adenine dinucleotide - reduced + 0.01 Nicotinamide adenine dinucleotide phosphate + 0.01 Nicotinamide adenine dinucleotide phosphate - reduced + 0.0503974 Ammonium + 0.0154888 Nickel + 0.11983 L-Phenylalanyl-tRNA(Phe) + 0.137718 L-Prolyl-tRNA(Pro) + 0.303266 L-Seryl-tRNA(Ser) + 0.266496 L-Threonyl-tRNA(Thr) + 0.0167442 L-Tryptophanyl-tRNA(Trp) + 0.0821225 L-Tyrosyl-tRNA(Tyr) + 0.211314 UTP + 0.331687 L-Valyl-tRNA(Val) + 0.0138986 Zinc => 5 ADP + 5 H+ + 5 Phosphate + 0.0504187 Diphosphate + 0.501149 tRNA(Ala) + 0.10969 tRNA(Arg) + 0.237151 tRNA(Asn) + 0.215942 tRNA(Asp) + 0.0225456 tRNA(Cys) + 0.286069 tRNA (Glu) + 0.524201 tRNA(Gly) + 0.0462917 tRNA(His) + 0.349182 tRNA(Ile) + 0.33252 tRNA(Leu) + 0.373455 tRNA(Lys) + 0.0884883 tRNA(Met) + 0.11983 tRNA(Phe) + 0.137718 tRNA(Pro) + 0.303266 tRNA(Ser) + 0.266496 tRNA(Thr) + 0.0167442 tRNA(Trp) + 0.0821225 tRNA(Tyr) + 0.331687 tRNA(Val)